# Biosynthesis of secondary metabolites - Aequorivita marisscotiae
KEGG pathway aequ01110
Organism: Aequorivita marisscotiae (Prokaryotes > Bacteria > Bacteroidota > Aequorivita)
Projected from a reference pathway through KEGG orthologs, so not all of it need apply to this organism.
Only part of this genome's gene assignments is listed here.
Class: Pathway map

## Valine/isoleucine biosynthesis, pyruvate => valine / 2-oxobutanoate => isoleucine (module M00019, complete in this genome)
(1) Pyruvate <=> (S)-2-Acetolactate. (S)-2-Acetolactate + CO2 <=> 2 Pyruvate (R00226, EC 2.2.1.6). Catalysed by acetolactate synthase I/II/III large subunit: ilvB (QCQ61_07355); acetolactate synthase I/III small subunit: ilvN (QCQ61_07350).
(2) (S)-2-Acetolactate <=> 3-Hydroxy-3-methyl-2-oxobutanoic acid (R05071, EC 1.1.1.86). Catalysed by ketol-acid reductoisomerase: ilvC (QCQ61_07345).
(3) 3-Hydroxy-3-methyl-2-oxobutanoic acid <=> (R)-2,3-Dihydroxy-3-methylbutanoate. (R)-2,3-Dihydroxy-3-methylbutanoate + NADP+ <=> 3-Hydroxy-3-methyl-2-oxobutanoic acid + NADPH + H+ (R04440, EC 1.1.1.86). Catalysed by ketol-acid reductoisomerase: ilvC.
  Alternative to steps 2-3: (S)-2-Acetolactate => (R)-2,3-Dihydroxy-3-methylbutanoate. (R)-2,3-Dihydroxy-3-methylbutanoate + NADP+ <=> (S)-2-Acetolactate + NADPH + H+ (R04439, EC 1.1.1.86). Catalysed by ketol-acid reductoisomerase: ilvC.
(4) (R)-2,3-Dihydroxy-3-methylbutanoate <=> 3-Methyl-2-oxobutanoic acid. (R)-2,3-Dihydroxy-3-methylbutanoate <=> 3-Methyl-2-oxobutanoic acid + H2O (R04441, EC 4.2.1.9). Catalysed by dihydroxy-acid dehydratase: ilvD (QCQ61_07360).
(5) 3-Methyl-2-oxobutanoic acid <=> L-Valine. L-Valine + 2-Oxoglutarate <=> 3-Methyl-2-oxobutanoic acid + L-Glutamate (R01214, EC 2.6.1.42). Catalysed by branched-chain amino acid aminotransferase: QCQ61_08270.
(6) New starting compound: 2-Oxobutanoate <=> (S)-2-Aceto-2-hydroxybutanoate. Pyruvate + 2-Oxobutanoate <=> (S)-2-Aceto-2-hydroxybutanoate + CO2 (R08648, EC 2.2.1.6). Catalysed by acetolactate synthase I/II/III large subunit: ilvB; acetolactate synthase I/III small subunit: ilvN.
(7) (S)-2-Aceto-2-hydroxybutanoate <=> (R)-3-Hydroxy-3-methyl-2-oxopentanoate (R05069, EC 1.1.1.86). Catalysed by ketol-acid reductoisomerase: ilvC.
(8) (R)-3-Hydroxy-3-methyl-2-oxopentanoate <=> (R)-2,3-Dihydroxy-3-methylpentanoate. (R)-2,3-Dihydroxy-3-methylpentanoate + NADP+ <=> (R)-3-Hydroxy-3-methyl-2-oxopentanoate + NADPH + H+ (R05068, EC 1.1.1.86). Catalysed by ketol-acid reductoisomerase: ilvC.
(9) (R)-2,3-Dihydroxy-3-methylpentanoate <=> (S)-3-Methyl-2-oxopentanoic acid. (R)-2,3-Dihydroxy-3-methylpentanoate <=> (S)-3-Methyl-2-oxopentanoic acid + H2O (R05070, EC 4.2.1.9). Catalysed by dihydroxy-acid dehydratase: ilvD.
(10) (S)-3-Methyl-2-oxopentanoic acid <=> L-Isoleucine. L-Isoleucine + 2-Oxoglutarate <=> (S)-3-Methyl-2-oxopentanoic acid + L-Glutamate (R02199, EC 2.6.1.42). Catalysed by branched-chain amino acid aminotransferase: QCQ61_08270.

## Histidine biosynthesis, PRPP => histidine (module M00026, complete in this genome)
(1) 5-Phospho-alpha-D-ribose 1-diphosphate <=> 1-(5-Phospho-D-ribosyl)-ATP. 1-(5-Phospho-D-ribosyl)-ATP + Diphosphate <=> ATP + 5-Phospho-alpha-D-ribose 1-diphosphate (R01071, EC 2.4.2.17). Catalysed by ATP phosphoribosyltransferase: hisG (QCQ61_12615).
(2) 1-(5-Phospho-D-ribosyl)-ATP <=> Phosphoribosyl-AMP. 1-(5-Phospho-D-ribosyl)-ATP + H2O <=> Phosphoribosyl-AMP + Diphosphate (R04035, EC 3.6.1.31). Catalysed by phosphoribosyl-AMP cyclohydrolase / phosphoribosyl-ATP pyrophosphohydrolase: hisIE (QCQ61_12575).
(3) Phosphoribosyl-AMP <=> 5-(5-Phospho-D-ribosylaminoformimino)-1-(5-phosphoribosyl)-imidazole-4-carboxamide. Phosphoribosyl-AMP + H2O <=> 5-(5-Phospho-D-ribosylaminoformimino)-1-(5-phosphoribosyl)-imidazole-4-carboxamide (R04037, EC 3.5.4.19). Catalysed by phosphoribosyl-AMP cyclohydrolase / phosphoribosyl-ATP pyrophosphohydrolase: hisIE.
(4) 5-(5-Phospho-D-ribosylaminoformimino)-1-(5-phosphoribosyl)-imidazole-4-carboxamide <=> N-(5'-Phospho-D-1'-ribulosylformimino)-5-amino-1-(5''-phospho-D-ribosyl)-4-imidazolecarboxamide (R04640, EC 5.3.1.16). Catalysed by phosphoribosylformimino-5-aminoimidazole carboxamide ribotide isomerase: hisA (QCQ61_12590).
(5) N-(5'-Phospho-D-1'-ribulosylformimino)-5-amino-1-(5''-phospho-D-ribosyl)-4-imidazolecarboxamide <=> D-erythro-1-(Imidazol-4-yl)glycerol 3-phosphate. N-(5'-Phospho-D-1'-ribulosylformimino)-5-amino-1-(5''-phospho-D-ribosyl)-4-imidazolecarboxamide + L-Glutamine <=> D-erythro-1-(Imidazol-4-yl)glycerol 3-phosphate + 1-(5'-Phosphoribosyl)-5-amino-4-imidazolecarboxamide + L-Glutamate (R04558, EC 4.3.2.10). Catalysed by imidazole glycerol-phosphate synthase subunit HisF: hisF (QCQ61_12580); imidazole glycerol-phosphate synthase subunit HisH: hisH (QCQ61_12595).
(6) D-erythro-1-(Imidazol-4-yl)glycerol 3-phosphate <=> 3-(Imidazol-4-yl)-2-oxopropyl phosphate. D-erythro-1-(Imidazol-4-yl)glycerol 3-phosphate <=> 3-(Imidazol-4-yl)-2-oxopropyl phosphate + H2O (R03457, EC 4.2.1.19). Catalysed by imidazoleglycerol-phosphate dehydratase / histidinol-phosphatase: hisB (QCQ61_12600).
(7) 3-(Imidazol-4-yl)-2-oxopropyl phosphate <=> L-Histidinol phosphate. L-Histidinol phosphate + 2-Oxoglutarate <=> 3-(Imidazol-4-yl)-2-oxopropyl phosphate + L-Glutamate (R03243, EC 2.6.1.9). Catalysed by histidinol-phosphate aminotransferase: hisC (QCQ61_12605).
(8) L-Histidinol phosphate <=> L-Histidinol. L-Histidinol phosphate + H2O <=> L-Histidinol + Orthophosphate (R03013, EC 3.1.3.15). Catalysed by imidazoleglycerol-phosphate dehydratase / histidinol-phosphatase: hisB.
(9) L-Histidinol <=> L-Histidinal. L-Histidinol + NAD+ <=> L-Histidinal + NADH + H+ (R03012, EC 1.1.1.23). Catalysed by histidinol dehydrogenase: hisD (QCQ61_12610).
(10) L-Histidinal <=> L-Histidine. L-Histidinal + H2O + NAD+ <=> L-Histidine + NADH + H+ (R01163, EC 1.1.1.23). Catalysed by histidinol dehydrogenase: hisD.

## Heme biosynthesis, plants and bacteria, glutamate => heme (module M00121, complete in this genome)
(1) L-Glutamate <=> L-Glutamyl-tRNA(Glu). tRNA(Glu) + L-Glutamate + ATP <=> L-Glutamyl-tRNA(Glu) + Diphosphate + AMP (R05578, EC 6.1.1.17). Catalysed by glutamyl-tRNA synthetase: gltX (QCQ61_04545).
(2) L-Glutamyl-tRNA(Glu) <=> (S)-4-Amino-5-oxopentanoate. L-Glutamyl-tRNA(Glu) + NADPH + H+ <=> (S)-4-Amino-5-oxopentanoate + tRNA(Glu) + NADP+ (R04109, EC 1.2.1.70). Catalysed by glutamyl-tRNA reductase: hemA (QCQ61_05600).
(3) (S)-4-Amino-5-oxopentanoate <=> 5-Aminolevulinate. 5-Aminolevulinate <=> (S)-4-Amino-5-oxopentanoate (R02272, EC 5.4.3.8). Catalysed by glutamate-1-semialdehyde 2,1-aminomutase: hemL (QCQ61_02725).
(4) 5-Aminolevulinate <=> Porphobilinogen. 2 5-Aminolevulinate <=> Porphobilinogen + 2 H2O (R00036, EC 4.2.1.24). Catalysed by porphobilinogen synthase: hemB (QCQ61_05640).
(5) Porphobilinogen <=> Hydroxymethylbilane. 4 Porphobilinogen + H2O <=> Hydroxymethylbilane + 4 Ammonia (R00084, EC 2.5.1.61). Catalysed by hydroxymethylbilane synthase: hemC (QCQ61_05605).
(6) Hydroxymethylbilane <=> Uroporphyrinogen III. Reaction R03165.
(7) Uroporphyrinogen III <=> Coproporphyrinogen III. Uroporphyrinogen III <=> Coproporphyrinogen III + 4 CO2 (R03197, EC 4.1.1.37). Catalysed by uroporphyrinogen decarboxylase: hemE (QCQ61_05615).
(8) Coproporphyrinogen III <=> Protoporphyrinogen IX. Coproporphyrinogen III + Oxygen <=> Protoporphyrinogen IX + 2 CO2 + 2 H2O (R03220, EC 1.3.3.3). Catalysed by coproporphyrinogen III oxidase: hemF (QCQ61_05635). Alternatively: Coproporphyrinogen III + 2 S-Adenosyl-L-methionine <=> Protoporphyrinogen IX + 2 CO2 + 2 L-Methionine + 2 5'-Deoxyadenosine (R06895, EC 1.3.98.3). Catalysed by oxygen-independent coproporphyrinogen III oxidase: hemN (QCQ61_10605).
(9) Protoporphyrinogen IX => Protoporphyrin. Reaction R03222 or R09489 or R12605.
(10) Protoporphyrin <=> Heme. Protoporphyrin + Fe2+ <=> Heme + 2 H+ (R00310, EC 4.98.1.1). Catalysed by protoporphyrin/coproporphyrin ferrochelatase: hemH (QCQ61_05590).

## dTDP-L-Rha biosynthesis, Glc-1P => dTDP-L-Rha (module M00793, complete in this genome)
(1) D-Glucose 1-phosphate <=> dTDP-glucose. Reaction R02328.
(2) dTDP-glucose <=> dTDP-4-oxo-6-deoxy-D-glucose. Reaction R06513.
(3) dTDP-4-oxo-6-deoxy-D-glucose <=> dTDP-4-dehydro-beta-L-rhamnose (R06514, EC 5.1.3.13). Catalysed by dTDP-4-dehydrorhamnose 3,5-epimerase: rfbC (QCQ61_04460).
(4) dTDP-4-dehydro-beta-L-rhamnose <=> dTDP-L-rhamnose. dTDP-L-rhamnose + NADP+ <=> dTDP-4-dehydro-beta-L-rhamnose + NADPH + H+ (R02777, EC 1.1.1.133). Catalysed by dTDP-4-dehydrorhamnose reductase: rfbD (QCQ61_04455).

## Lysine biosynthesis, DAP aminotransferase pathway, aspartate => lysine (module M00527, partly present)
(1) L-Aspartate <=> 4-Phospho-L-aspartate. Reaction R00480.
(2) 4-Phospho-L-aspartate <=> L-Aspartate 4-semialdehyde. L-Aspartate 4-semialdehyde + Orthophosphate + NADP+ <=> 4-Phospho-L-aspartate + NADPH + H+ (R02291, EC 1.2.1.11). Catalysed by aspartate-semialdehyde dehydrogenase: QCQ61_04290.
(3) L-Aspartate 4-semialdehyde <=> (2S,4S)-4-Hydroxy-2,3,4,5-tetrahydrodipicolinate. L-Aspartate 4-semialdehyde + Pyruvate <=> (2S,4S)-4-Hydroxy-2,3,4,5-tetrahydrodipicolinate + H2O (R10147, EC 4.3.3.7). Catalysed by 4-hydroxy-tetrahydrodipicolinate synthase: dapA (QCQ61_15445).
(4) (2S,4S)-4-Hydroxy-2,3,4,5-tetrahydrodipicolinate <=> 2,3,4,5-Tetrahydrodipicolinate. 2,3,4,5-Tetrahydrodipicolinate + NAD+ + H2O <=> (2S,4S)-4-Hydroxy-2,3,4,5-tetrahydrodipicolinate + NADH + H+ (R04198, EC 1.17.1.8). Catalysed by 4-hydroxy-tetrahydrodipicolinate reductase: dapB (QCQ61_09795). Alternatively: 2,3,4,5-Tetrahydrodipicolinate + NADP+ + H2O <=> (2S,4S)-4-Hydroxy-2,3,4,5-tetrahydrodipicolinate + NADPH + H+ (R04199, EC 1.17.1.8). Catalysed by 4-hydroxy-tetrahydrodipicolinate reductase: dapB.
(5) 2,3,4,5-Tetrahydrodipicolinate <=> LL-2,6-Diaminoheptanedioate. Reaction R07613.
(6) LL-2,6-Diaminoheptanedioate <=> meso-2,6-Diaminoheptanedioate (R02735, EC 5.1.1.7). Catalysed by diaminopimelate epimerase: dapF (QCQ61_00045).
(7) meso-2,6-Diaminoheptanedioate <=> L-Lysine. meso-2,6-Diaminoheptanedioate <=> L-Lysine + CO2 (R00451, EC 4.1.1.20). Catalysed by diaminopimelate decarboxylase: lysA (QCQ61_09225).

## Pantothenate biosynthesis, valine/L-aspartate => pantothenate (module M00119, partly present)
(1) L-Valine <=> 3-Methyl-2-oxobutanoic acid. Reaction R01214 (QCQ61_08270), as in step 5 of module M00019.
(2) 3-Methyl-2-oxobutanoic acid <=> 2-Dehydropantoate. 5,10-Methylenetetrahydrofolate + 3-Methyl-2-oxobutanoic acid + H2O <=> Tetrahydrofolate + 2-Dehydropantoate (R01226, EC 2.1.2.11). Catalysed by 3-methyl-2-oxobutanoate hydroxymethyltransferase: panB (QCQ61_11490).
(3) 2-Dehydropantoate <=> (R)-Pantoate. Reaction R02472.
(4) New starting compound: L-Aspartate <=> beta-Alanine. Reaction R00489.
(5) (R)-Pantoate + beta-Alanine <=> Pantothenate. ATP + (R)-Pantoate + beta-Alanine <=> AMP + Diphosphate + Pantothenate (R02473, EC 6.3.2.1). Catalysed by pantoate--beta-alanine ligase: panC (QCQ61_03615).

## Further reactions
  3-Oxo-OPC8-CoA <=> OPC6-CoA. OPC6-CoA + Acetyl-CoA <=> CoA + 3-Oxo-OPC8-CoA (R07891, EC 2.3.1.16). Catalysed by acetyl-CoA acyltransferase: QCQ61_14070.
  3-Oxo-OPC6-CoA <=> OPC4-CoA. OPC4-CoA + Acetyl-CoA <=> CoA + 3-Oxo-OPC6-CoA (R07895, EC 2.3.1.16). Catalysed by acetyl-CoA acyltransferase: QCQ61_14070.
  3-Oxo-OPC4-CoA <=> (+)-7-Isojasmonic acid CoA. (+)-7-Isojasmonic acid CoA + Acetyl-CoA <=> CoA + 3-Oxo-OPC4-CoA (R07899, EC 2.3.1.16). Catalysed by acetyl-CoA acyltransferase: QCQ61_14070.
  15-cis-Phytoene <=> all-trans-Phytofluene. 15-cis-Phytoene + Acceptor <=> all-trans-Phytofluene + Reduced acceptor (R09692, EC 1.3.99.28, 1.3.99.29, 1.3.99.31). Catalysed by phytoene desaturase: crtI (QCQ61_00335).
  all-trans-Phytofluene <=> all-trans-zeta-Carotene. all-trans-Phytofluene + Acceptor <=> all-trans-zeta-Carotene + Reduced acceptor (R04787, EC 1.3.99.28, 1.3.99.29, 1.3.99.31). Catalysed by phytoene desaturase: crtI.
  all-trans-zeta-Carotene <=> all-trans-Neurosporene. all-trans-zeta-Carotene + Reduced acceptor + Oxygen <=> all-trans-Neurosporene + 2 H2O + Acceptor (R04798, EC 1.3.99.26, 1.3.99.28, 1.3.99.31). Catalysed by phytoene desaturase: crtI.
  all-trans-Neurosporene <=> Lycopene. all-trans-Neurosporene + Reduced acceptor + Oxygen <=> Lycopene + Acceptor + 2 H2O (R04800, EC 1.3.99.26, 1.3.99.31). Catalysed by phytoene desaturase: crtI.
  Acetyl-CoA <=> Acetoacetyl-CoA. 2 Acetyl-CoA <=> CoA + Acetoacetyl-CoA (R00238, EC 2.3.1.16). Catalysed by acetyl-CoA acyltransferase: QCQ61_14070.
  Isopentenyl diphosphate <=> Dimethylallyl diphosphate (R01123, EC 5.3.3.2). Catalysed by isopentenyl-diphosphate Delta-isomerase: idi (QCQ61_08915).
  Isochorismate <=> 2-Succinyl-5-enolpyruvyl-6-hydroxy-3-cyclohexene-1-carboxylate. Isochorismate + 2-Oxoglutarate <=> 2-Succinyl-5-enolpyruvyl-6-hydroxy-3-cyclohexene-1-carboxylate + CO2 (R08165, EC 2.2.1.9). Catalysed by 2-succinyl-5-enolpyruvyl-6-hydroxy-3-cyclohexene-1-carboxylate synthase: menD (QCQ61_11550).
  Glycine <=> L-Serine. 5,10-Methylenetetrahydrofolate + Glycine + H2O <=> Tetrahydrofolate + L-Serine (R00945, EC 2.1.2.1). Catalysed by glycine hydroxymethyltransferase: glyA (QCQ61_15270).
  Glycine <=> Ammonia. Glycine + Tetrahydrofolate + NAD+ <=> 5,10-Methylenetetrahydrofolate + Ammonia + CO2 + NADH + H+ (R01221, EC 1.4.1.27). Catalysed by glycine cleavage system P protein (glycine dehydrogenase): gcvP (QCQ61_02510); dihydrolipoyl dehydrogenase: lpdA (QCQ61_12830), lpdA (QCQ61_14180); glycine cleavage system T protein (aminomethyltransferase): gcvT (QCQ61_11850); glycine cleavage system H protein: gcvH (QCQ61_06360).
  GTP <=> 2,5-Diamino-6-(5-phospho-D-ribosylamino)pyrimidin-4(3H)-one. GTP + 4 H2O <=> Formate + 2,5-Diamino-6-(5-phospho-D-ribosylamino)pyrimidin-4(3H)-one + 2 Orthophosphate (R00425, EC 3.5.4.25). Catalysed by 3,4-dihydroxy 2-butanone 4-phosphate synthase / GTP cyclohydrolase II: ribB (QCQ61_14315).
  2,5-Diamino-6-(5-phospho-D-ribosylamino)pyrimidin-4(3H)-one <=> 5-Amino-6-(5'-phosphoribosylamino)uracil. 2,5-Diamino-6-(5-phospho-D-ribosylamino)pyrimidin-4(3H)-one + H2O <=> 5-Amino-6-(5'-phosphoribosylamino)uracil + Ammonia (R03459, EC 3.5.4.26). Catalysed by diaminohydroxyphosphoribosylaminopyrimidine deaminase / 5-amino-6-(5-phosphoribosylamino)uracil reductase: ribD (QCQ61_15475).
  5-Amino-6-(5'-phosphoribosylamino)uracil <=> 5-Amino-6-(5'-phospho-D-ribitylamino)uracil. 5-Amino-6-(5'-phospho-D-ribitylamino)uracil + NADP+ <=> 5-Amino-6-(5'-phosphoribosylamino)uracil + NADPH + H+ (R03458, EC 1.1.1.193). Catalysed by diaminohydroxyphosphoribosylaminopyrimidine deaminase / 5-amino-6-(5-phosphoribosylamino)uracil reductase: ribD.
  D-Ribulose 5-phosphate <=> L-3,4-Dihydroxybutan-2-one 4-phosphate. D-Ribulose 5-phosphate <=> L-3,4-Dihydroxybutan-2-one 4-phosphate + Formate (R07281, EC 4.1.99.12). Catalysed by 3,4-dihydroxy 2-butanone 4-phosphate synthase / GTP cyclohydrolase II: ribB.
  5-Amino-6-(1-D-ribitylamino)uracil + L-3,4-Dihydroxybutan-2-one 4-phosphate <=> 6,7-Dimethyl-8-(D-ribityl)lumazine. 5-Amino-6-(1-D-ribitylamino)uracil + L-3,4-Dihydroxybutan-2-one 4-phosphate <=> 6,7-Dimethyl-8-(D-ribityl)lumazine + 2 H2O + Orthophosphate (R04457, EC 2.5.1.78). Catalysed by 6,7-dimethyl-8-ribityllumazine synthase: ribH (QCQ61_15095).
  1,4-Dihydroxy-2-naphthoate + all-trans-Polyprenyl diphosphate <=> Demethylmenaquinol. all-trans-Polyprenyl diphosphate + 1,4-Dihydroxy-2-naphthoate <=> Demethylmenaquinol + Diphosphate + CO2 (R10757, EC 2.5.1.74). Catalysed by 1,4-dihydroxy-2-naphthoate polyprenyltransferase: menA (QCQ61_09575).
  Demethylmenaquinol <=> Menaquinol. Demethylmenaquinol + S-Adenosyl-L-methionine <=> Menaquinol + S-Adenosyl-L-homocysteine (R09736, EC 2.1.1.163). Catalysed by demethylmenaquinone methyltransferase / 2-methoxy-6-polyprenyl-1,4-benzoquinol methylase: ubiE (QCQ61_07615).
  2-Methoxy-6-all-trans-polyprenyl-1,4-benzoquinol <=> 5-Methoxy-2-methyl-3-(all-trans-polyprenyl)benzene-1,4-diol. S-Adenosyl-L-methionine + 2-Methoxy-6-all-trans-polyprenyl-1,4-benzoquinol <=> S-Adenosyl-L-homocysteine + 5-Methoxy-2-methyl-3-(all-trans-polyprenyl)benzene-1,4-diol (R09737, EC 2.1.1.201). Catalysed by demethylmenaquinone methyltransferase / 2-methoxy-6-polyprenyl-1,4-benzoquinol methylase: ubiE.
  D-Mannose 6-phosphate <=> D-Mannose 1-phosphate (R01818, EC 5.4.2.8). Catalysed by phosphomannomutase: glmM (QCQ61_11645).
  Indoleglycerol phosphate <=> Indole. Indoleglycerol phosphate <=> Indole + D-Glyceraldehyde 3-phosphate (R02340, EC 4.2.1.20). Catalysed by tryptophan synthase alpha chain: trpA (QCQ61_02205).
  L-Methionine <=> S-Adenosyl-L-methionine. Orthophosphate + Diphosphate + S-Adenosyl-L-methionine <=> ATP + L-Methionine + H2O (R00177, EC 2.5.1.6). Catalysed by S-adenosylmethionine synthetase: metK (QCQ61_01525).
  2-Dehydro-3-deoxy-D-arabino-heptonate 7-phosphate <=> 3-Dehydroquinate. 2-Dehydro-3-deoxy-D-arabino-heptonate 7-phosphate <=> 3-Dehydroquinate + Orthophosphate (R03083, EC 4.2.3.4). Catalysed by 3-dehydroquinate synthase: aroB (QCQ61_12730).
  3-Dehydroquinate <=> 3-Dehydroshikimate. 3-Dehydroquinate <=> 3-Dehydroshikimate + H2O (R03084, EC 4.2.1.10). Catalysed by 3-dehydroquinate dehydratase II: aroQ (QCQ61_12835).
  5-O-(1-Carboxyvinyl)-3-phosphoshikimate <=> Chorismate. 5-O-(1-Carboxyvinyl)-3-phosphoshikimate <=> Chorismate + Orthophosphate (R01714, EC 4.2.3.5). Catalysed by chorismate synthase: aroC (QCQ61_12285).
  Citrate <=> cis-Aconitate. Citrate <=> cis-Aconitate + H2O (R01325, EC 4.2.1.3). Catalysed by aconitate hydratase A / 2-methylisocitrate dehydratase: QCQ61_00365.
  cis-Aconitate <=> Isocitrate. Isocitrate <=> cis-Aconitate + H2O (R01900, EC 4.2.1.3). Catalysed by aconitate hydratase A / 2-methylisocitrate dehydratase: QCQ61_00365.
  (S)-Malate <=> Oxaloacetate. (S)-Malate + NAD+ <=> Oxaloacetate + NADH + H+ (R00342, EC 1.1.1.37). Catalysed by malate dehydrogenase: mdh (QCQ61_06925).
  Lycopene <=> Dihydroisopentenyldehydrorhodopin. Dimethylallyl diphosphate + Lycopene + H2O <=> Dihydroisopentenyldehydrorhodopin + Diphosphate (R12285, EC 2.5.1.150). Catalysed by lycopene elongase/hydratase (dihydrobisanhydrobacterioruberin-forming): QCQ61_03370.
  Isopentenyldehydrorhodopin <=> Dihydrobisanhydrobacterioruberin. Dimethylallyl diphosphate + Isopentenyldehydrorhodopin + H2O <=> Dihydrobisanhydrobacterioruberin + Diphosphate (R12286, EC 2.5.1.150). Catalysed by lycopene elongase/hydratase (dihydrobisanhydrobacterioruberin-forming): QCQ61_03370.
  L-Glutamine <=> Carbamoyl phosphate. 2 ATP + L-Glutamine + HCO3- + H2O <=> 2 ADP + Orthophosphate + L-Glutamate + Carbamoyl phosphate (R00575, EC 6.3.5.5). Catalysed by carbamoyl-phosphate synthase large subunit: carB (QCQ61_14780); carbamoyl-phosphate synthase small subunit: carA (QCQ61_01035).
  1-(2-Carboxyphenylamino)-1-deoxy-D-ribulose 5-phosphate <=> Indoleglycerol phosphate. 1-(2-Carboxyphenylamino)-1-deoxy-D-ribulose 5-phosphate <=> Indoleglycerol phosphate + CO2 + H2O (R03508, EC 4.1.1.48). Catalysed by indole-3-glycerol phosphate synthase: trpC (QCQ61_02190).
  Indoleglycerol phosphate <=> L-Tryptophan. L-Serine + Indoleglycerol phosphate <=> L-Tryptophan + D-Glyceraldehyde 3-phosphate + H2O (R02722, EC 4.2.1.20). Catalysed by tryptophan synthase alpha chain: trpA.
  Phenylpyruvate <=> L-Phenylalanine. L-Phenylalanine + 2-Oxoglutarate <=> Phenylpyruvate + L-Glutamate (R00694, EC 2.6.1.1, 2.6.1.9). Catalysed by aspartate aminotransferase: QCQ61_07960; histidinol-phosphate aminotransferase: hisC.
  L-Histidine => Hercynine. L-Histidine + 3 S-Adenosyl-L-methionine + H+ <=> Hercynine + 3 S-Adenosyl-L-homocysteine (R01169, EC 2.1.1.44). Catalysed by L-histidine Nalpha-methyltransferase: QCQ61_02795.
  Acyl-carrier protein + Malonyl-CoA <=> Malonyl-[acyl-carrier protein]. Malonyl-CoA + Acyl-carrier protein <=> CoA + Malonyl-[acyl-carrier protein] (R01626, EC 2.3.1.39). Catalysed by [acyl-carrier-protein] S-malonyltransferase: fabD (QCQ61_02825).
  Acetyl-CoA <=> Malonyl-CoA. ATP + Acetyl-CoA + HCO3- <=> ADP + Orthophosphate + Malonyl-CoA (R00742, EC 6.4.1.2). Catalysed by acetyl-CoA carboxylase, biotin carboxylase subunit: accC (QCQ61_04745), accC (QCQ61_09820); acetyl-CoA carboxylase carboxyl transferase subunit beta: accD (QCQ61_07590); acetyl-CoA carboxylase biotin carboxyl carrier protein: accB (QCQ61_04740).
  Acetate <=> Acetyl-CoA. ATP + Acetate + CoA <=> AMP + Diphosphate + Acetyl-CoA (R00235, EC 6.2.1.1). Catalysed by acetyl-CoA synthetase: acs (QCQ61_14685).
  Propanoyl-CoA + Acetyl-CoA <=> 2-Methylacetoacetyl-CoA. Propanoyl-CoA + Acetyl-CoA <=> CoA + 2-Methylacetoacetyl-CoA (R00927, EC 2.3.1.16). Catalysed by acetyl-CoA acyltransferase: QCQ61_14070.
  Malonyl-CoA <=> Dodecanoyl-[acyl-carrier protein]. Malonyl-CoA + Acetyl-CoA <=> Dodecanoyl-[acyl-carrier protein] (R11671). Catalysed by [acyl-carrier-protein] S-malonyltransferase: fabD.
  L-Aspartate <=> Oxaloacetate. L-Aspartate + 2-Oxoglutarate <=> Oxaloacetate + L-Glutamate (R00355, EC 2.6.1.1). Catalysed by aspartate aminotransferase: QCQ61_07960.
  Oxaloacetate <=> Phosphoenolpyruvate. ATP + Oxaloacetate <=> ADP + Phosphoenolpyruvate + CO2 (R00341, EC 4.1.1.49). Catalysed by phosphoenolpyruvate carboxykinase (ATP): pckA (QCQ61_03345).
  Pyruvate <=> Phosphoenolpyruvate. ATP + Pyruvate <=> ADP + Phosphoenolpyruvate (R00200, EC 2.7.1.40). Catalysed by pyruvate kinase: pyk (QCQ61_04985).
  Pyruvate <=> Acetyl-CoA. Pyruvate + CoA + NAD+ <=> Acetyl-CoA + CO2 + NADH + H+ (R00209, EC 1.2.1.104). Catalysed by pyruvate dehydrogenase E1 component subunit alpha: pdhA (QCQ61_02580); pyruvate dehydrogenase E1 component subunit beta: QCQ61_02745; dihydrolipoyl dehydrogenase: lpdA; pyruvate dehydrogenase E2 component (dihydrolipoyllysine-residue acetyltransferase): QCQ61_02575.
  L-Tyrosine <=> 3-(4-Hydroxyphenyl)pyruvate. L-Tyrosine + 2-Oxoglutarate <=> 3-(4-Hydroxyphenyl)pyruvate + L-Glutamate (R00734, EC 2.6.1.1, 2.6.1.9). Catalysed by aspartate aminotransferase: QCQ61_07960; histidinol-phosphate aminotransferase: hisC.
  Dimethylallyl diphosphate <=> tRNA containing 6-isopentenyladenosine. Dimethylallyl diphosphate + tRNA adenine <=> Diphosphate + tRNA containing 6-isopentenyladenosine (R01122, EC 2.5.1.75). Catalysed by tRNA dimethylallyltransferase: miaA (QCQ61_15360).
  2-Oxoglutarate <=> Succinyl-CoA. 2-Oxoglutarate + CoA + NAD+ <=> Succinyl-CoA + CO2 + NADH + H+ (R08549, EC 1.2.1.105). Catalysed by dihydrolipoyl dehydrogenase: lpdA.
  L-Glutamate <=> L-Glutamyl 5-phosphate. ATP + L-Glutamate <=> ADP + L-Glutamyl 5-phosphate (R00239, EC 2.7.2.11). Catalysed by glutamate 5-kinase: proB (QCQ61_07210).
  Uroporphyrinogen I <=> Coproporphyrinogen I. Uroporphyrinogen I <=> Coproporphyrinogen I + 4 CO2 (R04972, EC 4.1.1.37). Catalysed by uroporphyrinogen decarboxylase: hemE.
  Heme <=> Heme O. Heme + H2O + trans,trans-Farnesyl diphosphate <=> Heme O + Diphosphate (R07411, EC 2.5.1.141). Catalysed by heme o synthase: cyoE (QCQ61_06390).
  3-Phospho-D-glycerate <=> 3-Phosphonooxypyruvate. 3-Phospho-D-glycerate + NAD+ <=> 3-Phosphonooxypyruvate + NADH + H+ (R01513, EC 1.1.1.95). Catalysed by D-3-phosphoglycerate dehydrogenase / 2-oxoglutarate reductase: QCQ61_13675.
  L-Serine <=> Pyruvate. L-Serine <=> Pyruvate + Ammonia (R00220, EC 4.3.1.19). Catalysed by threonine dehydratase: ilvA (QCQ61_07340).
  O-Phospho-L-serine <=> 3-Phosphonooxypyruvate. O-Phospho-L-serine + 2-Oxoglutarate <=> 3-Phosphonooxypyruvate + L-Glutamate (R04173, EC 2.6.1.52). Catalysed by phosphoserine aminotransferase: serC (QCQ61_13670).
  L-Serine <=> L-Cysteine. L-Serine + Hydrogen sulfide <=> L-Cysteine + H2O (R00891, EC 4.2.1.22). Catalysed by cystathionine beta-synthase: QCQ61_13835.
  L-Serine <=> L-Cystathionine. L-Serine + L-Homocysteine <=> L-Cystathionine + H2O (R01290, EC 4.2.1.22). Catalysed by cystathionine beta-synthase: QCQ61_13835.
  2-Oxo-5-methylthiopentanoic acid <=> Homomethionine. 2-Oxo-5-methylthiopentanoic acid + L-Amino acid <=> Homomethionine + 2-Oxo acid (R08622, EC 2.6.1.-). Catalysed by branched-chain amino acid aminotransferase: QCQ61_08270.
  2-Phospho-D-glycerate <=> Phosphoenolpyruvate. 2-Phospho-D-glycerate <=> Phosphoenolpyruvate + H2O (R00658, EC 4.2.1.11). Catalysed by enolase 1/2/3: eno (QCQ61_01030).
  2-Phospho-D-glycerate <=> 3-Phospho-D-glycerate (R01518, EC 5.4.2.12). Catalysed by 2,3-bisphosphoglycerate-independent phosphoglycerate mutase: gpmI (QCQ61_07785).
  Ammonia <=> L-Glutamine. L-Glutamine + H2O <=> L-Glutamate + Ammonia (R00256, EC 3.5.1.2, 6.3.5.5). Catalysed by glutaminase: QCQ61_11845; carbamoyl-phosphate synthase large subunit: carB; carbamoyl-phosphate synthase small subunit: carA.
  L-Proline <=> (S)-1-Pyrroline-5-carboxylate. L-Proline + NAD+ <=> (S)-1-Pyrroline-5-carboxylate + NADH + H+ (R01248, EC 1.5.1.2). Catalysed by pyrroline-5-carboxylate reductase: proC (QCQ61_07215).
  L-Proline <=> (S)-1-Pyrroline-5-carboxylate. L-Proline + NADP+ <=> (S)-1-Pyrroline-5-carboxylate + NADPH + H+ (R01251, EC 1.5.1.2). Catalysed by pyrroline-5-carboxylate reductase: proC.
  Phosphatidate <=> CDP-diacylglycerol. CTP + Phosphatidate <=> Diphosphate + CDP-diacylglycerol (R01799, EC 2.7.7.41). Catalysed by phosphatidate cytidylyltransferase: QCQ61_07995.
  L-Ornithine <=> L-Glutamate 5-semialdehyde. L-Ornithine + 2-Oxoglutarate <=> L-Glutamate 5-semialdehyde + L-Glutamate (R00667, EC 2.6.1.13). Catalysed by ornithine--oxo-acid transaminase: rocD (QCQ61_12915).
  D-Ribulose 5-phosphate <=> D-Xylulose 5-phosphate (R01529, EC 5.1.3.1). Catalysed by ribulose-phosphate 3-epimerase: rpe (QCQ61_07170).
  2-Polyprenyl-6-methoxy-1,4-benzoquinone <=> 2-Polyprenyl-3-methyl-6-methoxy-1,4-benzoquinone. 2-Polyprenyl-6-methoxy-1,4-benzoquinone + S-Adenosyl-L-methionine <=> 2-Polyprenyl-3-methyl-6-methoxy-1,4-benzoquinone + S-Adenosyl-L-homocysteine (R08774). Catalysed by demethylmenaquinone methyltransferase / 2-methoxy-6-polyprenyl-1,4-benzoquinol methylase: ubiE.
  D-Fructose 1,6-bisphosphate <=> Glycerone phosphate + D-Glyceraldehyde 3-phosphate (R01068, EC 4.1.2.13). Catalysed by fructose-bisphosphate aldolase, class II: fbaA (QCQ61_07595).
  D-Glyceraldehyde 3-phosphate <=> Glycerone phosphate (R01015, EC 5.3.1.1). Catalysed by triosephosphate isomerase (TIM): tpiA (QCQ61_08095).
  D-Glyceraldehyde 3-phosphate <=> 3-Phospho-D-glyceroyl phosphate. D-Glyceraldehyde 3-phosphate + Orthophosphate + NAD+ <=> 3-Phospho-D-glyceroyl phosphate + NADH + H+ (R01061, EC 1.2.1.59). Catalysed by glyceraldehyde-3-phosphate dehydrogenase (NAD(P)+) (phosphorylating): QCQ61_14555.
  D-Glyceraldehyde 3-phosphate <=> 3-Phospho-D-glyceroyl phosphate. D-Glyceraldehyde 3-phosphate + Orthophosphate + NADP+ <=> 3-Phospho-D-glyceroyl phosphate + NADPH + H+ (R01063, EC 1.2.1.59). Catalysed by glyceraldehyde-3-phosphate dehydrogenase (NAD(P)+) (phosphorylating): QCQ61_14555.
  D-Ribose 5-phosphate <=> D-Ribulose 5-phosphate (R01056, EC 5.3.1.6). Catalysed by ribose 5-phosphate isomerase B: rpiB (QCQ61_04605).
  D-Glyceraldehyde 3-phosphate + Sedoheptulose 7-phosphate <=> D-Erythrose 4-phosphate + D-Fructose 6-phosphate. Sedoheptulose 7-phosphate + D-Glyceraldehyde 3-phosphate <=> D-Erythrose 4-phosphate + D-Fructose 6-phosphate (R08575, EC 2.2.1.2). Catalysed by transaldolase: fsa (QCQ61_15220).
  D-Fructose 6-phosphate <=> D-Fructose 1,6-bisphosphate. D-Fructose 1,6-bisphosphate + H2O <=> D-Fructose 6-phosphate + Orthophosphate (R00762, EC 3.1.3.11). Catalysed by fructose-1,6-bisphosphatase I: fbp (QCQ61_05255).
  2-Oxoadipate <=> Glutaryl-CoA. 2-Oxoadipate + CoA + NAD+ <=> Glutaryl-CoA + CO2 + NADH + H+ (R01933, EC 1.2.1.-). Catalysed by dihydrolipoyl dehydrogenase: lpdA.
  Indole <=> L-Tryptophan. L-Serine + Indole <=> L-Tryptophan + H2O (R00674, EC 4.2.1.20). Catalysed by tryptophan synthase alpha chain: trpA.
  N1-(3-Aminopropyl)agmatine <=> Spermidine. N1-(3-Aminopropyl)agmatine + H2O <=> Spermidine + Urea (R10347, EC 3.5.3.24). Catalysed by N1-aminopropylagmatine ureohydrolase: speB (QCQ61_06630).
  (S)-Malate <=> Fumarate. (S)-Malate <=> Fumarate + H2O (R01082, EC 4.2.1.2). Catalysed by fumarate hydratase, class II: fumC (QCQ61_13940).
  alpha-D-Glucose 6-phosphate <=> beta-D-Glucose 6-phosphate (R02739, EC 5.3.1.9). Catalysed by glucose-6-phosphate isomerase: pgi (QCQ61_11345).
  alpha-D-Glucose 6-phosphate <=> beta-D-Fructose 6-phosphate (R02740, EC 5.3.1.9). Catalysed by glucose-6-phosphate isomerase: pgi.
  alpha-D-Glucose 6-phosphate <=> D-Fructose 6-phosphate (R13199, EC 5.3.1.9). Catalysed by glucose-6-phosphate isomerase: pgi.
  D-Glucose 6-phosphate <=> D-Fructose 6-phosphate (R00771, EC 5.3.1.9). Catalysed by glucose-6-phosphate isomerase: pgi.
  Succinate <=> Succinyl-CoA. ATP + Succinate + CoA <=> ADP + Orthophosphate + Succinyl-CoA (R00405, EC 6.2.1.5). Catalysed by succinyl-CoA synthetase alpha subunit: sucD (QCQ61_12650); succinyl-CoA synthetase beta subunit: sucC (QCQ61_09220).
  L-Threonine <=> 2-Oxobutanoate. L-Threonine <=> 2-Oxobutanoate + Ammonia (R00996, EC 4.3.1.19). Catalysed by threonine dehydratase: ilvA.
  Fe-coproporphyrin III <=> Coproporphyrin III. Fe-coproporphyrin III + 2 H+ <=> Coproporphyrin III + Fe2+ (R11329, EC 4.99.1.9). Catalysed by protoporphyrin/coproporphyrin ferrochelatase: hemH.
  IMP <=> 1-(5'-Phosphoribosyl)-5-formamido-4-imidazolecarboxamide. IMP + H2O <=> 1-(5'-Phosphoribosyl)-5-formamido-4-imidazolecarboxamide (R01127, EC 3.5.4.10). Catalysed by phosphoribosylaminoimidazolecarboxamide formyltransferase / IMP cyclohydrolase: purH (QCQ61_07090).
  IMP <=> Xanthosine 5'-phosphate. IMP + NAD+ + H2O <=> Xanthosine 5'-phosphate + NADH + H+ (R01130, EC 1.1.1.205). Catalysed by IMP dehydrogenase: guaB (QCQ61_00415).
  Xanthosine 5'-phosphate <=> Xanthosine. Xanthosine 5'-phosphate + H2O <=> Xanthosine + Orthophosphate (R02719, EC 3.1.3.5). Catalysed by 5'/3'-nucleotidase: surE (QCQ61_07035).
  Xanthosine <=> Xanthine. Xanthosine + Orthophosphate <=> Xanthine + alpha-D-Ribose 1-phosphate (R02297, EC 2.4.2.1). Catalysed by purine-nucleoside phosphorylase: deoD (QCQ61_10190).
  L-Asparagine <=> L-Aspartate. L-Asparagine + H2O <=> L-Aspartate + Ammonia (R00485, EC 3.5.1.1). Catalysed by L-asparaginase / beta-aspartyl-peptidase: QCQ61_04880, QCQ61_06205.
  Sulfate <=> Adenylyl sulfate. ATP + Sulfate <=> Diphosphate + Adenylyl sulfate (R00529, EC 2.7.7.4). Catalysed by sulfate adenylyltransferase subunit 1: QCQ61_13545; sulfate adenylyltransferase subunit 2: cysD (QCQ61_13555).
  L-Asparagine <=> L-Aspartate. ATP + L-Aspartate + L-Glutamine + H2O <=> AMP + Diphosphate + L-Asparagine + L-Glutamate (R00578, EC 6.3.5.4). Catalysed by asparagine synthase (glutamine-hydrolysing): asnB (QCQ61_11600).
  Ethanol <=> Acetaldehyde. Ethanol + NADP+ <=> Acetaldehyde + NADPH + H+ (R00746, EC 1.1.1.2). Catalysed by alcohol/geraniol dehydrogenase (NADP+): QCQ61_02035.
  L-Leucine <=> 4-Methyl-2-oxopentanoate. L-Leucine + 2-Oxoglutarate <=> 4-Methyl-2-oxopentanoate + L-Glutamate (R01090, EC 2.6.1.42). Catalysed by branched-chain amino acid aminotransferase: QCQ61_08270.
  (S)-3-Hydroxybutanoyl-CoA <=> Crotonoyl-CoA. (S)-3-Hydroxybutanoyl-CoA <=> Crotonoyl-CoA + H2O (R03026, EC 4.2.1.150). Catalysed by short-chain-enoyl-CoA hydratase: QCQ61_05560.
  5-Phosphoribosylamine <=> 5'-Phosphoribosylglycinamide. ATP + 5-Phosphoribosylamine + Glycine <=> ADP + Orthophosphate + 5'-Phosphoribosylglycinamide (R04144, EC 6.3.4.13). Catalysed by phosphoribosylamine---glycine ligase: purD (QCQ61_05105).
  5'-Phosphoribosyl-N-formylglycinamide <=> 2-(Formamido)-N1-(5'-phosphoribosyl)acetamidine. ATP + 5'-Phosphoribosyl-N-formylglycinamide + L-Glutamine + H2O <=> ADP + Orthophosphate + 2-(Formamido)-N1-(5'-phosphoribosyl)acetamidine + L-Glutamate (R04463, EC 6.3.5.3). Catalysed by phosphoribosylformylglycinamidine synthase: purL (QCQ61_14035).
  Aminoimidazole ribotide <=> 5-Carboxyamino-1-(5-phospho-D-ribosyl)imidazole. ATP + Aminoimidazole ribotide + HCO3- <=> ADP + Orthophosphate + 5-Carboxyamino-1-(5-phospho-D-ribosyl)imidazole (R07404, EC 6.3.4.18). Catalysed by 5-(carboxyamino)imidazole ribonucleotide synthase: purK (QCQ61_02470).
  5-Carboxyamino-1-(5-phospho-D-ribosyl)imidazole <=> 1-(5-Phospho-D-ribosyl)-5-amino-4-imidazolecarboxylate (R07405, EC 5.4.99.18). Catalysed by 5-(carboxyamino)imidazole ribonucleotide mutase: purE (QCQ61_02475).
  1-(5'-Phosphoribosyl)-5-amino-4-(N-succinocarboxamide)-imidazole <=> 1-(5'-Phosphoribosyl)-5-amino-4-imidazolecarboxamide. 1-(5'-Phosphoribosyl)-5-amino-4-(N-succinocarboxamide)-imidazole <=> Fumarate + 1-(5'-Phosphoribosyl)-5-amino-4-imidazolecarboxamide (R04559, EC 4.3.2.2). Catalysed by adenylosuccinate lyase: purB (QCQ61_14705).
  1-(5'-Phosphoribosyl)-5-amino-4-imidazolecarboxamide <=> 1-(5'-Phosphoribosyl)-5-formamido-4-imidazolecarboxamide. 10-Formyltetrahydrofolate + 1-(5'-Phosphoribosyl)-5-amino-4-imidazolecarboxamide <=> Tetrahydrofolate + 1-(5'-Phosphoribosyl)-5-formamido-4-imidazolecarboxamide (R04560, EC 2.1.2.3). Catalysed by phosphoribosylaminoimidazolecarboxamide formyltransferase / IMP cyclohydrolase: purH.
  2-Octaprenyl-6-methoxy-1,4-benzoquinone <=> 2-Octaprenyl-3-methyl-6-methoxy-1,4-benzoquinone. 2-Octaprenyl-6-methoxy-1,4-benzoquinone + S-Adenosyl-L-methionine <=> 2-Octaprenyl-3-methyl-6-methoxy-1,4-benzoquinone + S-Adenosyl-L-homocysteine (R04990). Catalysed by demethylmenaquinone methyltransferase / 2-methoxy-6-polyprenyl-1,4-benzoquinol methylase: ubiE.
  Enzyme N6-(dihydrolipoyl)lysine + NAD+ <=> Enzyme N6-(lipoyl)lysine + NADH + H+ (R07618, EC 1.8.1.4). Catalysed by dihydrolipoyl dehydrogenase: lpdA.

## Modules complete in this genome
  Valine/isoleucine biosynthesis, pyruvate => valine / 2-oxobutanoate => isoleucine (M00019)
  Tryptophan biosynthesis, chorismate => tryptophan (M00023)
  Histidine biosynthesis, PRPP => histidine (M00026)
  Heme biosynthesis, plants and bacteria, glutamate => heme (M00121)
  dTDP-L-Rha biosynthesis, Glc-1P => dTDP-L-Rha (M00793)
